AGORA2 Escherichia coli P0305260 7: Ascorbate and aldarate metabolism
Organism: Escherichia coli P0305260 7
6 reactions and 4 genes.

1. L-ascorbate 6-phosphate lactonase (ASCBPL), EC 3.1.1.-
   L-ascorbate-6-phosphate + H2O -> 3-keto-L-gulonate-6-phosphate + H+  (cytosol)
   Genes: ECP03052607_RS22720

2. galactarate dehydratase (GALCTD), EC 4.2.1.42
   D-Galactarate -> 5-Dehydro-4-deoxy-D-glucarate + H2O  (cytosol)
   Genes: ECP03052607_RS16985

3. 5-dehydro-4-deoxyglucarate aldolase (GLCRAL), EC 4.1.2.20
   5-Dehydro-4-deoxy-D-glucarate -> 2-Hydroxy-3-oxopropanoate + Pyruvate  (cytosol)
   Genes: ECP03052607_RS16975

4. 2-dehydro-3-deoxyglucarate aldolase (EC 4.1.2.20) (2DH3DGLCA)
   2-Hydroxy-3-oxopropanoate + Pyruvate <-> 2-Dehydro-3-deoxy-D-glucarate  (cytosol)
   Genes: ECP03052607_RS16975

5. glucarate dehydratase (GLCRD), EC 4.2.1.40
   D-glucarate(2-) -> 5-Dehydro-4-deoxy-D-glucarate + H2O  (cytosol)
   Genes: ECP03052607_RS15095

6. D-glucarate hydro-lyase (GLCRHL), EC 4.2.1.40
   D-glucarate(2-) -> 2-Dehydro-3-deoxy-D-glucarate + H2O  (cytosol)
   Genes: ECP03052607_RS15095